Glycolysis / Gluconeogenesis in Sulcia muelleri (strain GWSS)
Subsystem of Path2Models BMID000000141135, a genome-scale metabolic model of Sulcia muelleri (strain GWSS). It holds 14 reactions and 15 genes.
The model assigns no subsystems; reactions are grouped by the KEGG pathway of their KEGG reaction, so a group may be only a fragment of its pathway. Arrows are two-way because the pipeline did not curate directions.

1. D-glyceraldehyde-3-phosphate:NAD+ oxidoreductase (phosphorylating), EC 1.2.1.12, 1.2.1.13, 1.2.1.59
   H(+) + NADH(2-) + 3-phosphonato-D-glyceroyl phosphate(4-) ⇌ D-glyceraldehyde 3-phosphate + NAD(+) + phosphate  (intracellular)
   Genes: SMGWSS_257 or MetaCyc_GHLI_256_MONOMER
   KEGG R01061

2. D-glyceraldehyde-3-phosphate:NADP+ oxidoreductase (phosphorylating), EC 1.2.1.13, 1.2.1.59
   H(+) + 3-phosphonato-D-glyceroyl phosphate(4-) + NADPH ⇌ NADP(+) + D-glyceraldehyde 3-phosphate + phosphate  (intracellular)
   Genes: SMGWSS_257 or MetaCyc_GHLI_256_MONOMER
   KEGG R01063

3. D-glyceraldehyde 3-phosphate:NADP+ oxidoreductase, EC 1.2.1.9
   H2O + NADP(+) + D-glyceraldehyde 3-phosphate ⇌ 2 H(+) + 3-phospho-D-glycerate + NADPH  (intracellular)
   Genes: MetaCyc_GHLI_256_MONOMER
   KEGG R01058

4. ATP:3-phospho-D-glycerate 1-phosphotransferase, EC 2.7.2.3
   3-phosphonato-D-glyceroyl phosphate(4-) + ADP ⇌ 3-phospho-D-glycerate + ATP  (intracellular)
   KEGG R01512

5. 2-Phospho-D-glycerate 2,3-phosphomutase, EC 5.4.2.1, 5.4.2.4
   3-phospho-D-glycerate ⇌ 2-phospho-D-glycerate  (intracellular)
   KEGG R01518

6. 2-phospho-D-glycerate hydro-lyase (phosphoenolpyruvate-forming), EC 4.2.1.11
   H2O + phosphoenolpyruvate ⇌ 2-phospho-D-glycerate  (intracellular)
   KEGG R00658

7. D-glyceraldehyde-3-phosphate aldose-ketose-isomerase, EC 5.3.1.1
   glycerone phosphate ⇌ D-glyceraldehyde 3-phosphate  (intracellular)
   KEGG R01015

8. enzyme N6-(dihydrolipoyl)lysine:NAD+ oxidoreductase, EC 1.8.1.4
   H(+) + NADH(2-) + Enzyme N6-(lipoyl)lysine ⇌ dihydrolipoylprotein + NAD(+)  (intracellular)
   Genes: SMGWSS_103 or SMGWSS_182 or SMGWSS_048 or SMGWSS_158 or SMGWSS_186 or SMGWSS_187 or SMGWSS_212 or SMGWSS_254 or SMGWSS_255
   KEGG R07618

9. acetyl-CoA:enzyme N6-(dihydrolipoyl)lysine S-acetyltransferase, EC 2.3.1.12
   dihydrolipoylprotein + acetyl-CoA(4-) ⇌ CoA + [Dihydrolipoyllysine-residue acetyltransferase] S-acetyldihydrolipoyllysine  (intracellular)
   Genes: SMGWSS_255 or SMGWSS_103 or SMGWSS_182 or SMGWSS_212 or SMGWSS_254
   KEGG R02569

10. R03270, EC 1.2.4.1
   H(+) + [Dihydrolipoyllysine-residue acetyltransferase] S-acetyldihydrolipoyllysine + Thiamine diphosphate ⇌ 2-Hydroxyethyl-ThPP + Enzyme N6-(lipoyl)lysine  (intracellular)
   Genes: SMGWSS_212 or SMGWSS_254 or SMGWSS_103 or SMGWSS_182 or SMGWSS_255
   KEGG R03270

11. pyruvate:thiamin diphosphate acetaldehydetransferase (decarboxylating), EC 1.2.4.1, 2.2.1.6, 4.1.1.1
   H(+) + H(+) + pyruvate + Thiamine diphosphate ⇌ CO(2) + 2-Hydroxyethyl-ThPP  (intracellular)
   Genes: SMGWSS_212 or SMGWSS_254 or SMGWSS_263 or SMGWSS_264 or SMGWSS_103 or SMGWSS_182 or SMGWSS_255 or MetaCyc_GHLI_210_MONOMER or MetaCyc_GHLI_253_MONOMER
   KEGG R00014

12. pyruvate:ferredoxin 2-oxidoreductase (CoA-acetylating), EC 1.2.7.-, 1.2.7.1
   H(+) + CO(2) + reduced ferredoxin + acetyl-CoA(4-) ⇌ CoA + oxidized ferredoxin + pyruvate  (intracellular)
   Genes: SMGWSS_103 or SMGWSS_182 or SMGWSS_212 or SMGWSS_254 or SMGWSS_255
   KEGG R01196

13. ATP:pyruvate 2-O-phosphotransferase, EC 2.7.1.40
   pyruvate + ATP ⇌ H(+) + ADP + phosphoenolpyruvate  (intracellular)
   KEGG R00200

14. (S)-Lactate:NAD+ oxidoreductase, EC 1.1.1.27
   H(+) + NADH(2-) + pyruvate ⇌ (S)-lactate + NAD(+)  (intracellular)
   KEGG R00703

Genes: SMGWSS_212, SMGWSS_254, SMGWSS_263, SMGWSS_264, SMGWSS_103, SMGWSS_182, SMGWSS_255, MetaCyc_GHLI_210_MONOMER, MetaCyc_GHLI_253_MONOMER, SMGWSS_257, MetaCyc_GHLI_256_MONOMER, SMGWSS_048, SMGWSS_158, SMGWSS_186, SMGWSS_187